One subsystem of B_wexlerae (DriesClose/Validation-PaRMMoSaHN), a genome-scale metabolic model of an organism or community that the file does not name: 3 reactions.

- ATP + CoA + Acetate -> PPi + H+ + AMP + Acetyl-CoA in the cytosol. Acetate:CoA ligase (AMP-forming) (EC 6.2.1.1), no gene assigned. KEGG R00235; MetaNetX MNXR95413.
- ATP + Acetate -> PPi + Acetyl adenylate in the cytosol. ATP:acetate adenylyltransferase (EC 6.2.1.1), no gene assigned. KEGG R00316; MetaNetX MNXR105307.
- CoA + Acetyl adenylate -> H+ + AMP + Acetyl-CoA in the cytosol. acetyl adenylate:CoA acetyltransferase (EC 6.2.1.1), no gene assigned. KEGG R00236; MetaNetX MNXR105304.

Subsystem: adlupulone and adhumulone biosynthesis